A KEGG organism pathway
Organism: Rhodococcus sp. p52 (Prokaryotes > Bacteria > Actinomycetota > Rhodococcus)
Genes are placed on KEGG's reference pathway by orthology. The organism may not use every step.
Only part of this genome's gene assignments is listed here.

## Reaction sequence 1
(1) Acetyl-[acyl-carrier protein] + Malonyl-[acyl-carrier protein] => Acetoacetyl-[acp]. Acetyl-[acyl-carrier protein] + Malonyl-[acyl-carrier protein] <=> Acetoacetyl-[acp] + CO2 + Acyl-carrier protein (R04355, EC 2.3.1.-). Catalysed by fatty acid synthase, bacteria type: IM25_14175.
(2) Acetoacetyl-[acp] <=> (3R)-3-Hydroxybutanoyl-[acyl-carrier protein]. (3R)-3-Hydroxybutanoyl-[acyl-carrier protein] + NADP+ <=> Acetoacetyl-[acp] + NADPH + H+ (R04533, EC 1.1.1.100, 2.3.1.-). Catalysed by 3-oxoacyl-[acyl-carrier protein] reductase: IM25_03190, IM25_04520, IM25_04675, IM25_05485, IM25_08990, IM25_12785, IM25_12955, IM25_17640; fatty acid synthase, bacteria type: IM25_14175.
(3) (3R)-3-Hydroxybutanoyl-[acyl-carrier protein] <=> But-2-enoyl-[acyl-carrier protein]. (3R)-3-Hydroxybutanoyl-[acyl-carrier protein] <=> But-2-enoyl-[acyl-carrier protein] + H2O (R04428, EC 2.3.1.-). Catalysed by fatty acid synthase, bacteria type: IM25_14175.
(4) But-2-enoyl-[acyl-carrier protein] <=> Butyryl-[acp]. Butyryl-[acp] + NAD+ <=> But-2-enoyl-[acyl-carrier protein] + NADH + H+ (R04429, EC 2.3.1.-). Catalysed by fatty acid synthase, bacteria type: IM25_14175.
(5) Butyryl-[acp] + Malonyl-[acyl-carrier protein] => 3-Oxohexanoyl-[acp]. Butyryl-[acp] + Malonyl-[acyl-carrier protein] <=> 3-Oxohexanoyl-[acp] + CO2 + Acyl-carrier protein (R04952, EC 2.3.1.-). Catalysed by fatty acid synthase, bacteria type: IM25_14175.
(6) 3-Oxohexanoyl-[acp] <=> (3R)-3-Hydroxyhexanoyl-[acyl-carrier protein]. (3R)-3-Hydroxyhexanoyl-[acyl-carrier protein] + NADP+ <=> 3-Oxohexanoyl-[acp] + NADPH + H+ (R04953, EC 1.1.1.100, 2.3.1.-). Catalysed by 3-oxoacyl-[acyl-carrier protein] reductase: IM25_03190, IM25_04520, IM25_04675, IM25_05485, IM25_08990, IM25_12785, IM25_12955, IM25_17640; fatty acid synthase, bacteria type: IM25_14175.
(7) (3R)-3-Hydroxyhexanoyl-[acyl-carrier protein] <=> trans-Hex-2-enoyl-[acp]. (3R)-3-Hydroxyhexanoyl-[acyl-carrier protein] <=> trans-Hex-2-enoyl-[acp] + H2O (R04954, EC 2.3.1.-). Catalysed by fatty acid synthase, bacteria type: IM25_14175.
(8) trans-Hex-2-enoyl-[acp] <=> Hexanoyl-[acp]. Hexanoyl-[acp] + NAD+ <=> trans-Hex-2-enoyl-[acp] + NADH + H+ (R04955, EC 2.3.1.-). Catalysed by fatty acid synthase, bacteria type: IM25_14175.
(9) Hexanoyl-[acp] + Malonyl-[acyl-carrier protein] => 3-Oxooctanoyl-[acp]. Hexanoyl-[acp] + Malonyl-[acyl-carrier protein] <=> 3-Oxooctanoyl-[acp] + CO2 + Acyl-carrier protein (R04957, EC 2.3.1.-). Catalysed by fatty acid synthase, bacteria type: IM25_14175.
(10) 3-Oxooctanoyl-[acp] <=> (3R)-3-Hydroxyoctanoyl-[acyl-carrier protein]. (3R)-3-Hydroxyoctanoyl-[acyl-carrier protein] + NADP+ <=> 3-Oxooctanoyl-[acp] + NADPH + H+ (R04536, EC 1.1.1.100, 2.3.1.-). Catalysed by 3-oxoacyl-[acyl-carrier protein] reductase: IM25_03190, IM25_04520, IM25_04675, IM25_05485, IM25_08990, IM25_12785, IM25_12955, IM25_17640; fatty acid synthase, bacteria type: IM25_14175.
(11) (3R)-3-Hydroxyoctanoyl-[acyl-carrier protein] <=> trans-Oct-2-enoyl-[acp]. (3R)-3-Hydroxyoctanoyl-[acyl-carrier protein] <=> trans-Oct-2-enoyl-[acp] + H2O (R04537, EC 2.3.1.-). Catalysed by fatty acid synthase, bacteria type: IM25_14175.
(12) trans-Oct-2-enoyl-[acp] <=> Octanoyl-[acp]. Octanoyl-[acp] + NAD+ <=> trans-Oct-2-enoyl-[acp] + NADH + H+ (R04958, EC 2.3.1.-). Catalysed by fatty acid synthase, bacteria type: IM25_14175.
(13) Octanoyl-[acp] + Malonyl-[acyl-carrier protein] => 3-Oxodecanoyl-[acp]. Octanoyl-[acp] + Malonyl-[acyl-carrier protein] <=> 3-Oxodecanoyl-[acp] + CO2 + Acyl-carrier protein (R04960, EC 2.3.1.-). Catalysed by fatty acid synthase, bacteria type: IM25_14175.
(14) 3-Oxodecanoyl-[acp] <=> (3R)-3-Hydroxydecanoyl-[acyl-carrier protein]. (3R)-3-Hydroxydecanoyl-[acyl-carrier protein] + NADP+ <=> 3-Oxodecanoyl-[acp] + NADPH (R04534, EC 1.1.1.100, 2.3.1.-). Catalysed by 3-oxoacyl-[acyl-carrier protein] reductase: IM25_03190, IM25_04520, IM25_04675, IM25_05485, IM25_08990, IM25_12785, IM25_12955, IM25_17640; fatty acid synthase, bacteria type: IM25_14175.
(15) (3R)-3-Hydroxydecanoyl-[acyl-carrier protein] <=> trans-Dec-2-enoyl-[acp]. (3R)-3-Hydroxydecanoyl-[acyl-carrier protein] <=> trans-Dec-2-enoyl-[acp] + H2O (R04535, EC 2.3.1.-). Catalysed by fatty acid synthase, bacteria type: IM25_14175.
(16) trans-Dec-2-enoyl-[acp] <=> Decanoyl-[acp]. Decanoyl-[acp] + NAD+ <=> trans-Dec-2-enoyl-[acp] + NADH + H+ (R04961, EC 2.3.1.-). Catalysed by fatty acid synthase, bacteria type: IM25_14175.
(17) Decanoyl-[acp] + Malonyl-[acyl-carrier protein] => 3-Oxododecanoyl-[acp]. Decanoyl-[acp] + Malonyl-[acyl-carrier protein] <=> 3-Oxododecanoyl-[acp] + CO2 + Acyl-carrier protein (R04963, EC 2.3.1.-). Catalysed by fatty acid synthase, bacteria type: IM25_14175.
(18) 3-Oxododecanoyl-[acp] <=> (3R)-3-Hydroxydodecanoyl-[acyl-carrier protein]. (3R)-3-Hydroxydodecanoyl-[acyl-carrier protein] + NADP+ <=> 3-Oxododecanoyl-[acp] + NADPH + H+ (R04964, EC 1.1.1.100, 2.3.1.-). Catalysed by 3-oxoacyl-[acyl-carrier protein] reductase: IM25_03190, IM25_04520, IM25_04675, IM25_05485, IM25_08990, IM25_12785, IM25_12955, IM25_17640; fatty acid synthase, bacteria type: IM25_14175.
(19) (3R)-3-Hydroxydodecanoyl-[acyl-carrier protein] <=> trans-Dodec-2-enoyl-[acp]. (3R)-3-Hydroxydodecanoyl-[acyl-carrier protein] <=> trans-Dodec-2-enoyl-[acp] + H2O (R04965, EC 2.3.1.-). Catalysed by fatty acid synthase, bacteria type: IM25_14175.
(20) trans-Dodec-2-enoyl-[acp] <=> Dodecanoyl-[acyl-carrier protein]. Dodecanoyl-[acyl-carrier protein] + NAD+ <=> trans-Dodec-2-enoyl-[acp] + NADH + H+ (R04724, EC 2.3.1.-). Catalysed by fatty acid synthase, bacteria type: IM25_14175.
(21) Dodecanoyl-[acyl-carrier protein] + Malonyl-[acyl-carrier protein] => 3-Oxotetradecanoyl-[acp]. Dodecanoyl-[acyl-carrier protein] + Malonyl-[acyl-carrier protein] <=> 3-Oxotetradecanoyl-[acp] + CO2 + Acyl-carrier protein (R04726, EC 2.3.1.-). Catalysed by fatty acid synthase, bacteria type: IM25_14175.
(22) 3-Oxotetradecanoyl-[acp] <=> (3R)-3-Hydroxytetradecanoyl-[acyl-carrier protein]. (3R)-3-Hydroxytetradecanoyl-[acyl-carrier protein] + NADP+ <=> 3-Oxotetradecanoyl-[acp] + NADPH + H+ (R04566, EC 1.1.1.100, 2.3.1.-). Catalysed by 3-oxoacyl-[acyl-carrier protein] reductase: IM25_03190, IM25_04520, IM25_04675, IM25_05485, IM25_08990, IM25_12785, IM25_12955, IM25_17640; fatty acid synthase, bacteria type: IM25_14175.
(23) (3R)-3-Hydroxytetradecanoyl-[acyl-carrier protein] <=> trans-Tetradec-2-enoyl-[acp]. (3R)-3-Hydroxytetradecanoyl-[acyl-carrier protein] <=> trans-Tetradec-2-enoyl-[acp] + H2O (R04568, EC 2.3.1.-). Catalysed by fatty acid synthase, bacteria type: IM25_14175.
(24) trans-Tetradec-2-enoyl-[acp] <=> Tetradecanoyl-[acp]. Tetradecanoyl-[acp] + NAD+ <=> trans-Tetradec-2-enoyl-[acp] + NADH + H+ (R04966, EC 2.3.1.-). Catalysed by fatty acid synthase, bacteria type: IM25_14175.
(25) Tetradecanoyl-[acp] + Malonyl-[acyl-carrier protein] => 3-Oxohexadecanoyl-[acp]. Tetradecanoyl-[acp] + Malonyl-[acyl-carrier protein] <=> 3-Oxohexadecanoyl-[acp] + CO2 + Acyl-carrier protein (R04968, EC 2.3.1.-). Catalysed by fatty acid synthase, bacteria type: IM25_14175.
(26) 3-Oxohexadecanoyl-[acp] <=> (3R)-3-Hydroxypalmitoyl-[acyl-carrier protein]. (3R)-3-Hydroxypalmitoyl-[acyl-carrier protein] + NADP+ <=> 3-Oxohexadecanoyl-[acp] + NADPH + H+ (R04543, EC 1.1.1.100, 2.3.1.-). Catalysed by 3-oxoacyl-[acyl-carrier protein] reductase: IM25_03190, IM25_04520, IM25_04675, IM25_05485, IM25_08990, IM25_12785, IM25_12955, IM25_17640; fatty acid synthase, bacteria type: IM25_14175.
(27) (3R)-3-Hydroxypalmitoyl-[acyl-carrier protein] <=> trans-Hexadec-2-enoyl-[acp]. (3R)-3-Hydroxypalmitoyl-[acyl-carrier protein] <=> trans-Hexadec-2-enoyl-[acp] + H2O (R04544, EC 2.3.1.-). Catalysed by fatty acid synthase, bacteria type: IM25_14175.
(28) trans-Hexadec-2-enoyl-[acp] <=> Hexadecanoyl-[acp]. Hexadecanoyl-[acp] + NAD+ <=> trans-Hexadec-2-enoyl-[acp] + NADH + H+ (R04969, EC 2.3.1.-). Catalysed by fatty acid synthase, bacteria type: IM25_14175.

## Reaction sequence 2
(1) Acetyl-CoA <=> Malonyl-CoA. ATP + Acetyl-CoA + HCO3- <=> ADP + Orthophosphate + Malonyl-CoA (R00742, EC 6.4.1.2). Catalysed by acetyl-CoA carboxylase biotin carboxyl carrier protein: IM25_21810; acetyl-CoA/propionyl-CoA/long-chain acyl-CoA carboxylase, biotin carboxylase, biotin carboxyl carrier protein: IM25_22110; acetyl-CoA/propionyl-CoA carboxylase carboxyl transferase subunit: IM25_20250.
(2) Malonyl-CoA => Malonyl-[acyl-carrier protein]. Malonyl-CoA + Acyl-carrier protein <=> CoA + Malonyl-[acyl-carrier protein] (R01626, EC 2.3.1.39, 2.3.1.-). Catalysed by [acyl-carrier-protein] S-malonyltransferase: IM25_20235; fatty acid synthase, bacteria type: IM25_14175.
(3) From the substrate of step 1: Acetyl-CoA => Acetyl-[acyl-carrier protein]. Acetyl-CoA + Acyl-carrier protein <=> CoA + Acetyl-[acyl-carrier protein] (R01624, EC 2.3.1.-). Catalysed by fatty acid synthase, bacteria type: IM25_14175.
(4) Acetyl-[acyl-carrier protein] + Malonyl-[acyl-carrier protein] => Acetoacetyl-[acp]. Reaction R04355 (IM25_14175), as in step 1 of reaction sequence 1.
Alternative to steps 3-4: Acetyl-CoA + Malonyl-[acyl-carrier protein] => Acetoacetyl-[acp]. Acetyl-CoA + Malonyl-[acyl-carrier protein] <=> Acetoacetyl-[acp] + CoA + CO2 (R10707, EC 2.3.1.180). Catalysed by 3-oxoacyl-[acyl-carrier-protein] synthase III: IM25_12780.

## Further reactions
Hexadecanoic acid => Palmitoyl-CoA. ATP + Hexadecanoic acid + CoA <=> AMP + Palmitoyl-CoA + Diphosphate (R01280, EC 6.2.1.3). Catalysed by long-chain-fatty-acid---CoA ligase: IM25_05195, IM25_05240, IM25_05495, IM25_06945, IM25_12565, IM25_12600, IM25_13575, IM25_21160.
3-Oxoacyl-[acyl-carrier protein] <=> (3R)-3-Hydroxyacyl-[acyl-carrier protein]. (3R)-3-Hydroxyacyl-[acyl-carrier protein] + NADP+ <=> 3-Oxoacyl-[acyl-carrier protein] + NADPH + H+ (R02767, EC 1.1.1.100). Catalysed by 3-oxoacyl-[acyl-carrier protein] reductase: IM25_03190, IM25_04520, IM25_04675, IM25_05485, IM25_08990, IM25_12785, IM25_12955, IM25_17640.
Hexadecanoyl-[acp] + Malonyl-[acyl-carrier protein] => 3-Oxostearoyl-[acp]. Hexadecanoyl-[acp] + Malonyl-[acyl-carrier protein] <=> 3-Oxostearoyl-[acp] + Acyl-carrier protein + CO2 (R07762, EC 2.3.1.-). Catalysed by fatty acid synthase, bacteria type: IM25_14175.
3-Oxostearoyl-[acp] <=> (3R)-3-Hydroxyoctadecanoyl-[acyl-carrier protein]. 3-Oxostearoyl-[acp] + NADPH + H+ <=> (3R)-3-Hydroxyoctadecanoyl-[acyl-carrier protein] + NADP+ (R07763, EC 1.1.1.100, 2.3.1.-). Catalysed by 3-oxoacyl-[acyl-carrier protein] reductase: IM25_03190, IM25_04520, IM25_04675, IM25_05485, IM25_08990, IM25_12785, IM25_12955, IM25_17640; fatty acid synthase, bacteria type: IM25_14175.
(3R)-3-Hydroxyoctadecanoyl-[acyl-carrier protein] <=> (2E)-Octadecenoyl-[acp]. (3R)-3-Hydroxyoctadecanoyl-[acyl-carrier protein] <=> (2E)-Octadecenoyl-[acp] + H2O (R07764, EC 2.3.1.-). Catalysed by fatty acid synthase, bacteria type: IM25_14175.
(2E)-Octadecenoyl-[acp] <=> Octadecanoyl-[acyl-carrier protein]. (2E)-Octadecenoyl-[acp] + NADH + H+ <=> Octadecanoyl-[acyl-carrier protein] + NAD+ (R07765, EC 2.3.1.-). Catalysed by fatty acid synthase, bacteria type: IM25_14175.
Octadecanoyl-[acyl-carrier protein] => Oleoyl-[acyl-carrier protein]. Octadecanoyl-[acyl-carrier protein] + 2 Reduced ferredoxin + Oxygen + 2 H+ <=> Oleoyl-[acyl-carrier protein] + 2 Oxidized ferredoxin + 2 H2O (R03370, EC 1.14.19.2). Catalysed by acyl-[acyl-carrier protein] desaturase: IM25_09790.
Hexadecanoyl-[acp] => Hexadecenoyl-[acyl-carrier protein]. Hexadecanoyl-[acp] + 2 Reduced ferredoxin + Oxygen + 2 H+ <=> Hexadecenoyl-[acyl-carrier protein] + 2 Oxidized ferredoxin + 2 H2O (R08161, EC 1.14.19.2). Catalysed by acyl-[acyl-carrier protein] desaturase: IM25_09790.
Hexadecanoyl-[acp] => Palmitoyl-CoA. Hexadecanoyl-[acp] + CoA <=> Palmitoyl-CoA + Acyl-carrier protein (R10700, EC 2.3.1.-). Catalysed by fatty acid synthase, bacteria type: IM25_14175.
Long-chain fatty acid => Long-chain acyl-CoA. ATP + Long-chain fatty acid + CoA <=> AMP + Diphosphate + Long-chain acyl-CoA (R00390, EC 6.2.1.3). Catalysed by long-chain-fatty-acid---CoA ligase: IM25_05195, IM25_05240, IM25_05495, IM25_06945, IM25_12565, IM25_12600, IM25_13575, IM25_21160.
Malonyl-CoA + Acetyl-CoA => Long-chain acyl-CoA. Acetyl-CoA + n Malonyl-CoA + n NADPH + n NADH + 2n H+ <=> Long-chain acyl-CoA + n CoA + n CO2 + n NADP+ + n NAD+ + n H2O (R12328, EC 2.3.1.-). Catalysed by fatty acid synthase, bacteria type: IM25_14175.

This pathway is Fatty acid biosynthesis - Rhodococcus sp. p52.
KEGG pathway rhq00061
Class: Metabolism > Lipid metabolism

## Modules complete in this genome
beta-Oxidation, acyl-CoA synthesis (M00086)
Fatty acid biosynthesis, initiation (M00082)
Fatty acid biosynthesis, elongation (M00083)
